Glycine, serine, alanine, and threonine metabolism in Helicobacter pylori Hp A 16
Subsystem of AGORA2 Helicobacter pylori Hp A 16, a genome-scale metabolic model of Helicobacter pylori Hp A 16, version 2.01. It holds 15 reactions and 17 genes.
Reactions are grouped by the subsystem they have in other AGORA2 strains.

1. O3-acetyl-L-serine:pyrazole 1-(2-amino-2-carboxyethyl)transferase
   O-Acetyl-L-serine + Pyrazole <-> Acetate + beta-Pyrazol-1-ylalanine + proton  (cytoplasm)
   Genes: WP_000858329.1

2. L-2-amino-3-oxobutanoate decarboxylation (spontaneous), EC 1.1.1.381
   L-2-amino-3-oxobutanoic acid + proton -> ammonioacetone + Carbon dioxide  (cytoplasm)
   Genes: WP_000690612.1 or AYS11_RS03870

3. aspartate kinase, irreversible
   L-aspartate + ATP -> 4-Phospho-L-aspartate + ADP  (cytoplasm)
   Genes: 992055.3.1375.peg

4. aspartate-semialdehyde dehydrogenase, EC 1.2.1.11
   L-Aspartate 4-semialdehyde + Nicotinamide adenine dinucleotide phosphate + hydrogenphosphate <-> 4-Phospho-L-aspartate + proton + Nicotinamide adenine dinucleotide phosphate - reduced  (cytoplasm)
   Genes: 992055.3.1337_2.peg

5. choline dehydrogenase, EC 1.1.1.-, 1.1.1.1
   Choline + Nicotinamide adenine dinucleotide -> betaine aldehyde + proton + Nicotinamide adenine dinucleotide - reduced  (cytoplasm)
   Genes: AYS11_RS02710 or AYS11_RS07335

6. homoserine dehydrogenase (NADH), EC 1.1.1.3
   L-homoserine + Nicotinamide adenine dinucleotide <-> L-Aspartate 4-semialdehyde + proton + Nicotinamide adenine dinucleotide - reduced  (cytoplasm)
   Genes: 992055.3.993.peg

7. homoserine dehydrogenase (NADPH), EC 1.1.1.3
   L-homoserine + Nicotinamide adenine dinucleotide phosphate <-> L-Aspartate 4-semialdehyde + proton + Nicotinamide adenine dinucleotide phosphate - reduced  (cytoplasm)
   Genes: 992055.3.993.peg

8. homoserine kinase, EC 2.7.1.39
   ATP + L-homoserine -> ADP + proton + O-phosphonato-L-homoserine(2-)  (cytoplasm)
   Genes: 992055.3.491_6.peg

9. Threonine Synthase, EC 4.2.3.1
   Water + O-phosphonato-L-homoserine(2-) -> hydrogenphosphate + L-threonine  (cytoplasm)
   Genes: 992055.3.187.peg

10. O-carbamoyl-L-serine ammonia-lyase (decarboxylating; pyruvate-forming)
   Water + proton + O-Carbamoyl-L-serine <-> Carbon dioxide + 2 Ammonium + Pyruvate  (cytoplasm)
   Genes: WP_000146012.1

11. 3-Phospho-D-glycerateNAD+ 2-oxidoreductase, EC 1.1.1.95
   3-Phospho-D-glycerate + Nicotinamide adenine dinucleotide <-> 3-phosphonatooxypyruvate(3-) + proton + Nicotinamide adenine dinucleotide - reduced  (cytoplasm)
   Genes: 992055.3.185.peg or 992055.3.606.peg

12. Phosphoserine Transaminase, EC 2.6.1.52
   3-phosphonatooxypyruvate(3-) + L-glutamate -> 2-Oxoglutarate + O-Phospho-L-serine  (cytoplasm)
   Genes: 992055.3.906_2.peg

13. Phosphoserine Phosphatase (L-Serine), EC 3.1.3.3
   Water + O-Phospho-L-serine -> hydrogenphosphate + L-serine  (cytoplasm)
   Genes: 992055.3.810_4.peg

14. L-Serine hydro-lyase (adding homocysteine)
   Hydrogen sulfide + L-serine -> L-cysteine + Water  (cytoplasm)
   Genes: AYS11_RS00940

15. Glycine Hydroxymethyltransferase, Reversible, EC 2.1.2.1
   L-serine + 5,6,7,8-Tetrahydrofolate <-> Glycine + Water + 5,10-Methylenetetrahydrofolate  (cytoplasm)
   Genes: 992055.3.276.peg

Genes: WP_000858329.1, WP_000690612.1, AYS11_RS03870, 992055.3.1337_2.peg, 992055.3.1375.peg, AYS11_RS02710, AYS11_RS07335, AYS11_RS00940, 992055.3.276.peg, 992055.3.993.peg, 992055.3.491_6.peg, WP_000146012.1, 992055.3.185.peg, 992055.3.606.peg, 992055.3.906_2.peg, 992055.3.810_4.peg, 992055.3.187.peg